Nitrogen metabolism in an organism or community that the file does not name
Subsystem of Model Exported from COBRA Toolbox (emilpaulitz/PCM), a genome-scale metabolic model of an organism or community that the file does not name. It holds 8 reactions and 8 genes.

- Adenosine 5-triphosphate + Carbamate <=> Adenosine 5-diphosphate + H+, proton + Carbamoyl phosphate in the chloroplast. ATP:carbamate phosphotransferase (EC 6.3.5.5), encoded by ATShahdara_1G36660 or ATShahdara_3G36900.
- alpha-Ketoglutarate, 2-Oxoglutarate + Glutamine + 2 H+, proton + 2 Reduced ferredoxin => 2 Glutamate + 2 Oxidized ferredoxin in the chloroplast. L-glutamate:ferredoxin oxidoreductase (transaminating) (EC 1.4.7.1), encoded by ATShahdara_2G39290 or ATShahdara_5G12990 or ATShahdara_5G52290.
- H2O, water + NADP+ + Glutamate <=> NADPH + Ammonia + alpha-Ketoglutarate, 2-Oxoglutarate + H+, proton in the chloroplast. L-glutamate:NADP+ oxidoreductase (deaminating) (EC 1.4.1.13, 1.4.1.3, 1.4.1.4), no gene assigned. Imported from aragem model, gpr from Uniprot
- NADH + alpha-Ketoglutarate, 2-Oxoglutarate + Glutamine + H+, proton => NAD+ + 2 Glutamate in the chloroplast. L-glutamate:NAD+ oxidoreductase (transaminating) (EC 1.4.1.14), encoded by ATShahdara_5G52290.
- H2O, water + NAD+ + Glutamate <=> NADH + Ammonia + alpha-Ketoglutarate, 2-Oxoglutarate + H+, proton in the chloroplast. L-glutamate:NAD+ oxidoreductase (deaminating) (EC 1.4.1.14, 1.4.1.2, 1.4.1.3), encoded by At5g53460. Imported from aragem model, gpr from Uniprot
- NADPH + alpha-Ketoglutarate, 2-Oxoglutarate + Glutamine + H+, proton => NADP+ + 2 Glutamate in the chloroplast. L-glutamate:NADP+ oxidoreductase (transaminating) (EC 1.4.1.13), encoded by ATShahdara_5G52290.
- H+, proton + Bicarbonate <=> H2O, water + CO2, carbon dioxide in the chloroplast. carbonate hydro-lyase (carbon-dioxide-forming) (EC 4.2.1.1), encoded by ATShahdara_3G10570.
- H2O, water + 2 Adenosine 5-triphosphate + CO2, carbon dioxide + Ammonia => 2 Adenosine 5-diphosphate + Orthophosphate + 3 H+, proton + Carbamoyl phosphate in the chloroplast. carbon-dioxide:ammonia ligase (ADP-forming,carbamate-phosphorylating) (EC 6.3.4.16), encoded by At1g29900. Imported from aragem model, gpr from Uniprot

Genes: ATShahdara_2G39290, ATShahdara_5G12990, ATShahdara_5G52290, ATShahdara_1G36660, ATShahdara_3G36900, ATShahdara_3G10570, At1g29900, At5g53460